Arginine and proline metabolism in Homo sapiens
Subsystem of SF_539_Zielinski_2017_core (PhysiCelldFBA/dfba_sbml_models), a genome-scale metabolic model of Homo sapiens. It holds 4 reactions and 4 genes.
The model file names no subsystems; reactions are grouped by the subsystem or pathway that their identifiers have in BiGG, VMH, KEGG or MetaCyc, so a group may be only a fragment of its pathway.

1. argininosuccinate synthase (ARGSS), EC 6.3.4.5
   L-Aspartate + ATP + L-Citrulline => AMP + N(omega)-(L-Arginino)succinate + H+ + Diphosphate  (cytosol)
   Genes: ASS1 or ASS1

2. argininosuccinate lyase (ARGSL), EC 4.3.2.1
   N(omega)-(L-Arginino)succinate <=> L-Arginine + Fumarate  (cytosol)
   Genes: ASL

3. carbamoyl-phosphate synthase (glutamine-hydrolysing) (CBPS), EC 6.3.5.5
   2 ATP + L-Glutamine + H2O + Bicarbonate => 2 ADP + Carbamoyl phosphate + L-Glutamate + 2 H+ + Phosphate  (cytosol)
   Genes: CAD

4. pyrroline-5-carboxylate reductase (m) (P5CRm), EC 1.5.1.2
   1-Pyrroline-5-carboxylate + 2 H+ + NADPH <=> NADP+ + L-Proline  (mitochondrion)
   Genes: PYCR1 or PYCR1

Genes: ASL, ASS1, CAD, PYCR1